Sulfur metabolism in Klebsiella pneumoniae VAKPC309
Subsystem of AGORA2 Klebsiella pneumoniae VAKPC309, a genome-scale metabolic model of Klebsiella pneumoniae VAKPC309, version 2.01. It holds 11 reactions and 25 genes.
Reactions are grouped by the subsystem they have in other AGORA2 strains.

- S-Alkyl-L-cysteine S-oxide <-> 2-aminoacrylic acid + Alkyl sulfenate in the cytoplasm. S-Alkyl-L-cysteine S-oxide alkyl-sulfenate-lyase, encoded by WP_002882943.1 or WP_004150915.1 or WP_004149836.1 or HK50_RS07650.
- 2 Aryl thiol + Hydroperoxide <-> H2O + alcohol + Oxidized thiol-containing reductant (R-S-S-R) in the cytoplasm. thiol-containing-reductant:hydroperoxide oxidoreductase, encoded by WP_002890386.1 or WP_002913805.1 or WP_002906030.1.
- Acetoacetate + Coenzyme M + NADP+ <-> CO2 + NADPH + 2-(2-Oxopropylthio)ethanesulfonate in the cytoplasm. 2-mercaptoethanesulfonate,acetoacetate:NADP+ oxidoreductase, encoded by WP_002898019.1.
- H2O + S-Methyl-3-phospho-1-thio-D-glycerate <-> H+ + S-Methyl-1-thio-D-glycerate + phosphate in the cytoplasm. S-Methyl-3-phospho-1-thio-D-glycerate phosphohydrolase, encoded by WP_002920257.1 or HK50_RS22120.
- ATP + GTP + H2O + sulfate -> 5-adenylyl sulfate(2-) + GDP + phosphate + Diphosphate in the cytoplasm. Sulfate adenyltransferase (EC 2.7.7.4), encoded by HK50_RS16805 and (WP_002915160.1 or HK50_RS16800).
- 2-Oxoglutarate + O2 + Taurine -> Aminoacetaldehyde + CO2 + H+ + Sulfite + Succinate in the cytoplasm. Taurine dioxygenase (EC 1.14.11.17), encoded by HK50_RS24310.
- 5 H+ + 3 NADPH + Sulfite -> 3 H2O + Hydrogen sulfide + 3 NADP+ in the cytoplasm. sulfite reductase (NADPH2) (EC 1.8.1.2), encoded by 1284832.3.1959_14.peg or 1284832.3.1960_15.peg.
- hydrogen cyanide + thiosulfate(2-) <-> H+ + Sulfite + thiocyanate in the cytoplasm. Thiosulfate Sulfurtransferase (EC 2.8.1.1), encoded by HK50_RS22290.
- Reduced FMN + O2 + Taurine -> Aminoacetaldehyde + FMN + H2O + H+ + Sulfite in the cytoplasm. FMN-dependent monooxygenase taurine, encoded by WP_002915347.1 or HK50_RS12430 or WP_004151832.1 or WP_002898293.1 or HK50_RS04335 or HK50_RS25975.
- H2O + Phosphoadenosine phosphosulfate + Reduced thioredoxin -> AMP + 2 H+ + phosphate + Sulfite + Oxidized thioredoxin in the cytoplasm. AMP,sulfite:thioredoxin-disulfide oxidoreductase(adenosine-5-phosphosulfate-forming) (EC 1.8.4.10), encoded by unknown gene and HK50_RS16785.
- H+ + NADPH + Oxidized thioredoxin <-> NADP+ + Reduced thioredoxin in the cytoplasm. Thioredoxin reductase (EC 1.8.1.9), encoded by HK50_RS21220.